AGORA2 Escherichia coli 2735000: Fatty acid biosynthesis
Organism: Escherichia coli 2735000
3 reactions and 2 genes.

- 3-Hydroxy-OPC4-CoA + NAD+ <=> 3-Oxo-OPC4-CoA + H+ + NADH in the cytosol. 3-Hydroxy-OPC4-CoA :NAD+ Oxidoreductase, encoded by EC2735000_RS12960 or EC2735000_RS21560.
- 3-Hydroxy-OPC6-CoA + NAD+ <=> 3-Oxo-OPC6-CoA + H+ + NADH in the cytosol. 3-Hydroxy-OPC6-CoA:NAD+ Oxidoreductase, encoded by EC2735000_RS12960 or EC2735000_RS21560.
- 3-Hydroxy-OPC8-CoA + NAD+ <=> 3-Oxo-OPC8-CoA + H+ + NADH in the cytosol. 3-Hydroxy-OPC8-CoA:NAD+ Oxidoreductase, encoded by EC2735000_RS21560 or EC2735000_RS12960.

Genes: EC2735000_RS12960, EC2735000_RS21560